Biosynthesis of vancomycin group antibiotics in Corynebacterium diphtheriae (strain BH8)
Subsystem of Path2Models BMID000000141587, a genome-scale metabolic model of Corynebacterium diphtheriae (strain BH8). It holds 1 reaction and 2 genes.
The model assigns no subsystems; reactions are grouped by the KEGG pathway of their KEGG reaction, so a group may be only a fragment of its pathway. Arrows are two-way because the pipeline did not curate directions.

- H2O + dTDP-4-dehydro-6-deoxy-alpha-D-glucose ⇌ dTDP-alpha-D-glucose in the intracellular. dTDPglucose 4,6-hydro-lyase (EC 4.2.1.46), encoded by CDBH8_0304 or MetaCyc_GHAI_317_MONOMER.

Genes: CDBH8_0304, MetaCyc_GHAI_317_MONOMER